lipid IVA biosynthesis (generic) in an organism or community that the file does not name
Subsystem of genome5 (anttonalberdi/metadeep), a genome-scale metabolic model of an organism or community that the file does not name. It holds 6 reactions and 6 genes.
The model file names no subsystems; reactions are grouped by the subsystem or pathway that their identifiers have in BiGG, VMH, KEGG or MetaCyc, so a group may be only a fragment of its pathway.

1. RXN-22480
   UDP-N-acetyl-α-D-glucosamine + a (3R)-3-hydroxyacyl-[acyl-carrier protein] → UDP-3-O-[(3R)-3-hydroxyacyl]-N-acetyl-α-D-glucosamine + a soluble [acyl-carrier protein]  (cytosol)
   Genes: NODE_19_length_172691_cov_13.064089_145

2. RXN-22481
   UDP-3-O-[(3R)-3-hydroxyacyl]-N-acetyl-α-D-glucosamine + H2O → UDP-3-O-[(3R)-3-hydroxyacyl]-α-D-glucosamine + acetate  (cytosol)
   Genes: NODE_19_length_172691_cov_13.064089_144

3. RXN-22482
   a (3R)-3-hydroxyacyl-[acyl-carrier protein] + UDP-3-O-[(3R)-3-hydroxyacyl]-α-D-glucosamine → UDP-2-N,3-O-bis[(3R)-3-hydroxyacyl]-α-D-glucosamine + a soluble [acyl-carrier protein] + H+  (cytosol)
   Genes: NODE_2_length_382724_cov_13.584793_100

4. RXN-22484
   a lipid X + UDP-2-N,3-O-bis[(3R)-3-hydroxyacyl]-α-D-glucosamine → a lipid A disaccharide + UDP + H+  (cytosol)
   Genes: NODE_23_length_161204_cov_13.972740_2

5. RXN-22485
   a lipid A disaccharide + ATP → a lipid IVA + ADP + H+  (cytosol)
   Genes: NODE_5_length_343829_cov_14.104202_76

6. RXN-22483
   UDP-2-N,3-O-bis[(3R)-3-hydroxyacyl]-α-D-glucosamine + H2O → a lipid X + UMP + 2 H+  (cytosol)
   Genes: NODE_5_length_343829_cov_14.104202_258